Pathway: Metabolic pathways - Pseudomonas moorei (part 8 of 10)
KEGG pathway pmor01100
Organism: Pseudomonas moorei (Prokaryotes > Bacteria > other Gammaproteobacteria > Pseudomonas)
Projected from a reference pathway through KEGG orthologs, so not all of it need apply to this organism.

[Further reactions]
  Deoxyguanosine <=> dGMP. dGMP + H2O <=> Deoxyguanosine + Orthophosphate (R01968, EC 3.1.3.5). Catalysed by 5'-nucleotidase: PMm318_A28510; 5'/3'-nucleotidase: surE_1, surE_2.
  Dihydrofolate <=> Folate. Dihydrofolate + NAD+ <=> Folate + NADH + H+ (R02235, EC 1.5.1.3). Catalysed by dihydrofolate reductase: PMm318_A09010.
  Folate <=> Tetrahydrofolate. Tetrahydrofolate + 2 NAD+ <=> Folate + 2 NADH + 2 H+ (R00937, EC 1.5.1.3). Catalysed by dihydrofolate reductase: PMm318_A09010.
  Tetrahydrofolate <=> 10-Formyltetrahydrofolate. 10-Formyltetrahydrofolate + H2O <=> Formate + Tetrahydrofolate (R00944, EC 3.5.1.10). Catalysed by formyltetrahydrofolate deformylase: purU_1 (PMm318_A00430), purU_2 (PMm318_A07480).
  Folinic acid <=> 5,10-Methenyltetrahydrofolate. ATP + Folinic acid + H+ <=> ADP + Orthophosphate + 5,10-Methenyltetrahydrofolate (R02301, EC 6.3.3.2). Catalysed by 5-formyltetrahydrofolate cyclo-ligase: PMm318_A09800.
  Tetrahydrofolate <=> 10-Formyltetrahydrofolate. L-Methionyl-tRNA + 10-Formyltetrahydrofolate <=> Tetrahydrofolate + N-Formylmethionyl-tRNA (R03940, EC 2.1.2.9). Catalysed by methionyl-tRNA formyltransferase: fmt (PMm318_A12110).
  Tetrahydrofolate <=> 5,10-Methenyltetrahydrofolate. 5'-Phosphoribosylglycinamide + 5,10-Methenyltetrahydrofolate + H2O <=> 5'-Phosphoribosyl-N-formylglycinamide + Tetrahydrofolate (R04326, EC 2.1.2.2). Catalysed by phosphoribosylglycinamide formyltransferase 1: purN.
  Folate <=> Tetrahydrofolate. Tetrahydrofolate + 2 NADP+ <=> Folate + 2 NADPH + 2 H+ (R00940, EC 1.5.1.3). Catalysed by dihydrofolate reductase: PMm318_A09010.
  Dihydrofolate <=> Folate. Dihydrofolate + NADP+ <=> Folate + NADPH + H+ (R02236, EC 1.5.1.3). Catalysed by dihydrofolate reductase: PMm318_A09010.
  Thiosulfate <=> Sulfite. Thiosulfate + Cyanide ion <=> Sulfite + Thiocyanate (R01931, EC 2.8.1.1). Catalysed by thiosulfate/3-mercaptopyruvate sulfurtransferase: PMm318_A08860, PMm318_A16770; thiosulfate sulfurtransferase: glpE (PMm318_A06790).
  P1,P4-Bis(5'-adenosyl)tetraphosphate <=> ADP. P1,P4-Bis(5'-adenosyl)tetraphosphate + H2O <=> 2 ADP (R00125, EC 3.6.1.41). Catalysed by bis(5'-nucleosyl)-tetraphosphatase (symmetrical): PMm318_A06780.
  AMP <=> Adenine. AMP + H2O <=> Adenine + D-Ribose 5-phosphate (R00182, EC 3.2.2.4). Catalysed by AMP nucleosidase: amn (PMm318_A04930); pyrimidine/purine-5'-nucleotide nucleosidase: ppnN (PMm318_A33030).
  Adenosine <=> Adenine. Adenosine + Orthophosphate <=> Adenine + alpha-D-Ribose 1-phosphate (R01561, EC 2.4.2.1). Catalysed by purine-nucleoside/S-methyl-5'-thioadenosine phosphorylase / adenosine deaminase: pgeF; purine/pyrimidine-nucleoside phosphorylase: PMm318_A29080.
  AMP <=> Adenine. AMP + Diphosphate <=> Adenine + 5-Phospho-alpha-D-ribose 1-diphosphate (R00190, EC 2.4.2.7). Catalysed by adenine phosphoribosyltransferase: PMm318_A54200.
  ATP <=> AMP. ATP + H2O <=> AMP + Diphosphate (R00087, EC 3.6.1.9). Catalysed by nucleoside triphosphate diphosphatase: mazG.
  ATP <=> 3',5'-Cyclic AMP. ATP <=> 3',5'-Cyclic AMP + Diphosphate (R00089, EC 4.6.1.1). Catalysed by adenylate cyclase, class 1: PMm318_A10250.
  3',5'-Cyclic AMP <=> AMP. 3',5'-Cyclic AMP + H2O <=> AMP (R00191, EC 3.1.4.53). Catalysed by 3',5'-cyclic-AMP phosphodiesterase: cpdA (PMm318_A16660).
  dATP <=> dADP. dATP + Pyruvate <=> dADP + Phosphoenolpyruvate (R01138, EC 2.7.1.40). Catalysed by pyruvate kinase: pyk_1, pyk_2.
  dADP <=> dAMP. ATP + dAMP <=> ADP + dADP (R01547, EC 2.7.4.3). Catalysed by adenylate kinase: adk.
  dAMP <=> Deoxyadenosine. dAMP + H2O <=> Deoxyadenosine + Orthophosphate (R02088, EC 3.1.3.5). Catalysed by 5'-nucleotidase: PMm318_A28510; 5'/3'-nucleotidase: surE_1, surE_2.
  Dimethyl sulfone <=> Methanesulfonic acid. Dimethyl sulfone + 2 Reduced FMN + 2 Oxygen <=> Methanesulfonic acid + Formaldehyde + 2 FMN + 2 H2O (R10203, EC 1.14.14.35). Catalysed by dimethylsulfone monooxygenase: sfnG (PMm318_A41200).
  Methanesulfonic acid <=> Sulfite. Methanesulfonic acid + Reduced FMN + Oxygen <=> FMN + Sulfite + H2O + Formaldehyde (R10206, EC 1.14.14.34, 1.14.14.5). Catalysed by FMN reductase: ssuE (PMm318_A09540), msuE (PMm318_A29320); alkanesulfonate monooxygenase: ssuD_1 (PMm318_A09520), ssuD_2 (PMm318_A29310).
  L-Methionine <=> L-Methionine S-oxide. L-Methionine + Thioredoxin disulfide + H2O <=> L-Methionine S-oxide + Thioredoxin (R02025, EC 1.8.4.14). Catalysed by L-methionine (R)-S-oxide reductase: PMm318_A28790.
  Cob(I)yrinate a,c diamide <=> Adenosyl cobyrinate a,c diamide. Cob(I)yrinate a,c diamide + ATP <=> Adenosyl cobyrinate a,c diamide + Triphosphate (R05220, EC 2.5.1.17). Catalysed by cob(I)alamin adenosyltransferase: PMm318_A00310; cob(I)alamin adenosyltransferase: cobO.
  1-(5'-Phosphoribosyl)-5-amino-4-imidazolecarboxamide <=> 5-Amino-4-imidazolecarboxyamide. 1-(5'-Phosphoribosyl)-5-amino-4-imidazolecarboxamide + Diphosphate <=> 5-Amino-4-imidazolecarboxyamide + 5-Phospho-alpha-D-ribose 1-diphosphate (R04378, EC 2.4.2.7). Catalysed by adenine phosphoribosyltransferase: PMm318_A54200.
  Hypoxanthine <=> Adenine. Adenine + H2O <=> Hypoxanthine + Ammonia (R01244, EC 3.5.4.2). Catalysed by adenine deaminase: PMm318_A18460.
  IMP <=> Hypoxanthine. IMP + Diphosphate <=> Hypoxanthine + 5-Phospho-alpha-D-ribose 1-diphosphate (R01132, EC 2.4.2.8). Catalysed by hypoxanthine phosphoribosyltransferase: PMm318_A02690.
  Dimethylallyl diphosphate <=> tRNA containing 6-isopentenyladenosine. Dimethylallyl diphosphate + tRNA adenine <=> Diphosphate + tRNA containing 6-isopentenyladenosine (R01122, EC 2.5.1.75). Catalysed by tRNA dimethylallyltransferase: miaA (PMm318_A16920).
  3-Methyl-2-oxobutanoic acid <=> L-Valine. L-Valine + Pyruvate <=> 3-Methyl-2-oxobutanoic acid + L-Alanine (R01215, EC 2.6.1.66). Catalysed by alanine-synthesizing transaminase: PMm318_A28730.
  3-Methyl-2-oxobutanoic acid <=> L-Valine. L-Valine + H2O + NAD+ <=> 3-Methyl-2-oxobutanoic acid + Ammonia + NADH + H+ (R01434, EC 1.4.1.9). Catalysed by leucine dehydrogenase: PMm318_A20860.
  3-Methyl-2-oxobutanoic acid <=> [Dihydrolipoyllysine-residue (2-methylpropanoyl)transferase] S-(2-methylpropanoyl)dihydrolipoyllysine. 3-Methyl-2-oxobutanoic acid + Enzyme N6-(lipoyl)lysine <=> [Dihydrolipoyllysine-residue (2-methylpropanoyl)transferase] S-(2-methylpropanoyl)dihydrolipoyllysine + CO2 (R01701, EC 1.2.4.4). Catalysed by 2-oxoisovalerate dehydrogenase E1 component subunit alpha: PMm318_A47020; 2-oxoisovalerate dehydrogenase E1 component subunit beta: PMm318_A47030.
  2-Oxobutanoate <=> 2-(alpha-Hydroxypropyl)thiamine diphosphate. 2-Oxobutanoate + Thiamin diphosphate <=> 2-(alpha-Hydroxypropyl)thiamine diphosphate + CO2 (R10996, EC 1.2.4.4). Catalysed by 2-oxoisovalerate dehydrogenase E1 component subunit alpha: PMm318_A47020; 2-oxoisovalerate dehydrogenase E1 component subunit beta: PMm318_A47030.
  2-(alpha-Hydroxypropyl)thiamine diphosphate <=> Enzyme N6-(S-propyldihydrolipoyl)lysine. 2-(alpha-Hydroxypropyl)thiamine diphosphate + Enzyme N6-(lipoyl)lysine <=> Enzyme N6-(S-propyldihydrolipoyl)lysine + Thiamin diphosphate (R10997, EC 1.2.4.4). Catalysed by 2-oxoisovalerate dehydrogenase E1 component subunit alpha: PMm318_A47020; 2-oxoisovalerate dehydrogenase E1 component subunit beta: PMm318_A47030.
  (S)-3-Methyl-2-oxopentanoic acid <=> L-Isoleucine. L-Isoleucine + NAD+ + H2O <=> (S)-3-Methyl-2-oxopentanoic acid + Ammonia + NADH + H+ (R02196, EC 1.4.1.9). Catalysed by leucine dehydrogenase: PMm318_A20860.
  (S)-3-Methyl-2-oxopentanoic acid <=> [Dihydrolipoyllysine-residue (2-methylpropanoyl)transferase] S-(2-methylbutanoyl)dihydrolipoyllysine. (S)-3-Methyl-2-oxopentanoic acid + Enzyme N6-(lipoyl)lysine <=> [Dihydrolipoyllysine-residue (2-methylpropanoyl)transferase] S-(2-methylbutanoyl)dihydrolipoyllysine + CO2 (R04225, EC 1.2.4.4). Catalysed by 2-oxoisovalerate dehydrogenase E1 component subunit alpha: PMm318_A47020; 2-oxoisovalerate dehydrogenase E1 component subunit beta: PMm318_A47030.
  (S)-2-Methylbutanoyl-CoA <=> [Dihydrolipoyllysine-residue (2-methylpropanoyl)transferase] S-(2-methylbutanoyl)dihydrolipoyllysine. (S)-2-Methylbutanoyl-CoA + Enzyme N6-(dihydrolipoyl)lysine <=> CoA + [Dihydrolipoyllysine-residue (2-methylpropanoyl)transferase] S-(2-methylbutanoyl)dihydrolipoyllysine (R03174, EC 2.3.1.168). Catalysed by 2-oxoisovalerate dehydrogenase E2 component (dihydrolipoyl transacylase): PMm318_A47040.
  D-Fructose <=> D-Fructose 6-phosphate. ATP + D-Fructose <=> ADP + D-Fructose 6-phosphate (R00760, EC 2.7.1.4). Catalysed by fructokinase: PMm318_A44440.
  D-Fructose 1-phosphate <=> Glycerone phosphate. D-Fructose 1-phosphate <=> Glycerone phosphate + D-Glyceraldehyde (R02568, EC 4.1.2.13). Catalysed by fructose-bisphosphate aldolase, class II: fba.
  D-Fructose 1-phosphate <=> D-Fructose 1,6-bisphosphate. ATP + D-Fructose 1-phosphate <=> ADP + D-Fructose 1,6-bisphosphate (R13203, EC 2.7.1.56). Catalysed by 1-phosphofructokinase: pfkB (PMm318_A19790).
  D-Fructose <=> D-Fructose 1-phosphate. Protein N(pi)-phospho-L-histidine + D-Fructose <=> Protein histidine + D-Fructose 1-phosphate (R03232, EC 2.7.1.202). Catalysed by fructose PTS system EIIBC or EIIC component: PMm318_A19800.
  alpha-D-Glucose <=> beta-D-Glucose (R01602, EC 5.1.3.3). Catalysed by aldose 1-epimerase: PMm318_A46770.
  beta-D-Glucose <=> beta-D-Glucose 6-phosphate. ATP + beta-D-Glucose <=> ADP + beta-D-Glucose 6-phosphate (R01600, EC 2.7.1.2). Catalysed by glucokinase: PMm318_A60420.
  CTP <=> CMP. CTP + H2O <=> CMP + Diphosphate (R00515, EC 3.6.1.9, 3.6.1.-). Catalysed by nucleoside triphosphate diphosphatase: mazG; nucleoside triphosphate pyrophosphatase: PMm318_A20190.
  CMP <=> Cytosine. CMP + H2O <=> Cytosine + D-Ribose 5-phosphate (R00510, EC 3.2.2.10). Catalysed by pyrimidine/purine-5'-nucleotide nucleosidase: ppnN.
  CMP <=> Cytidine. CMP + H2O <=> Cytidine + Orthophosphate (R00511, EC 3.1.3.5). Catalysed by 5'-nucleotidase: PMm318_A28510; 5'/3'-nucleotidase: surE_1, surE_2.
  Uracil <=> Cytosine. Cytosine + H2O <=> Uracil + Ammonia (R00974, EC 3.5.4.1). Catalysed by cytosine/creatinine deaminase: codA (PMm318_A53610).
  Cytidine <=> Cytosine. Cytidine + Orthophosphate <=> Cytosine + alpha-D-Ribose 1-phosphate (R02296, EC 2.4.2.2). Catalysed by purine/pyrimidine-nucleoside phosphorylase: PMm318_A29080.
  CDP <=> CMP. ATP + CMP <=> ADP + CDP (R00512, EC 2.7.4.25). Catalysed by CMP/dCMP kinase: cmk (PMm318_A27760).
  dCTP <=> dUTP. dCTP + H2O <=> dUTP + Ammonia (R02325, EC 3.5.4.13). Catalysed by dCTP deaminase: dcd (PMm318_A23940).
  dUDP <=> dUMP. ATP + dUMP <=> ADP + dUDP (R02098, EC 2.7.4.9). Catalysed by dTMP kinase: tmk.
  Cadaverine <=> 5-Aminopentanal. Cadaverine + H2O + Oxygen <=> 5-Aminopentanal + Ammonia + Hydrogen peroxide (R06740, EC 1.4.3.21). Catalysed by primary-amine oxidase: tynA (PMm318_A53650).
  L-Serine <=> D-Serine (R00589, EC 5.1.1.10). Catalysed by amino-acid racemase: alr_2.
  L-Serine <=> Dehydroalanine. L-Serine <=> Dehydroalanine + H2O (R00590, EC 4.3.1.17). Catalysed by L-serine dehydratase: PMm318_A00020, PMm318_A07810, PMm318_A20900; L-serine/L-threonine ammonia-lyase: PMm318_A35650.
  L-Serine <=> L-Cysteine. L-Serine + Hydrogen sulfide <=> L-Cysteine + H2O (R00891, EC 4.2.1.22). Catalysed by cystathionine beta-synthase: PMm318_A35710, PMm318_A38130.
  L-Serine <=> 5,10-Methylenetetrahydromethanopterin. L-Serine + 5,6,7,8-Tetrahydromethanopterin <=> 5,10-Methylenetetrahydromethanopterin + Glycine + H2O (R09099, EC 2.1.2.1). Catalysed by glycine hydroxymethyltransferase: PMm318_A04230, PMm318_A07530, PMm318_A50310.
  D-Glycerate <=> 2-Hydroxy-3-oxopropanoate. D-Glycerate + NAD+ <=> 2-Hydroxy-3-oxopropanoate + NADH + H+ (R01745, EC 1.1.1.60). Catalysed by 2-hydroxy-3-oxopropionate reductase: PMm318_A56380.
  D-Glycerate <=> 2-Hydroxy-3-oxopropanoate. D-Glycerate + NADP+ <=> 2-Hydroxy-3-oxopropanoate + NADPH + H+ (R01747, EC 1.1.1.60). Catalysed by 2-hydroxy-3-oxopropionate reductase: PMm318_A56380.
  N-Acetyl-D-glucosamine <=> N-Acetyl-alpha-D-glucosamine 1-phosphate. N-Acetyl-D-glucosamine + ATP <=> N-Acetyl-alpha-D-glucosamine 1-phosphate + ADP (R08968, EC 2.7.1.162, 2.7.1.-). Catalysed by N-acetylmuramate 1-kinase: PMm318_A06720, PMm318_A37110.
  Chitobiose <=> N-Acetyl-D-glucosamine. Chitobiose + H2O <=> 2 N-Acetyl-D-glucosamine (R00022, EC 3.2.1.52). Catalysed by beta-N-acetylhexosaminidase: nagZ (PMm318_A30070).
  Uroporphyrinogen I <=> Coproporphyrinogen I. Uroporphyrinogen I <=> Coproporphyrinogen I + 4 CO2 (R04972, EC 4.1.1.37). Catalysed by uroporphyrinogen decarboxylase: hemE.
  Protoporphyrin <=> Magnesium protoporphyrin. ATP + Protoporphyrin + Magnesium cation + H2O <=> ADP + Orthophosphate + Magnesium protoporphyrin + 2 H+ (R03877, EC 6.6.1.1). Catalysed by magnesium chelatase subunit I: PMm318_A38880.
  Heme <=> Heme O. Heme + H2O + trans,trans-Farnesyl diphosphate <=> Heme O + Diphosphate (R07411, EC 2.5.1.141). Catalysed by heme o synthase: cyoE_1 (PMm318_A12630), cyoE_2 (PMm318_A21120).
  Heme O <=> Heme A. Heme O + H2O + 2 Acceptor <=> Heme A + 2 Reduced acceptor (R07412, EC 1.17.99.9). Catalysed by heme a synthase: PMm318_A12640.
  Hydroxyproline <=> L-1-Pyrroline-3-hydroxy-5-carboxylate. Hydroxyproline + NAD+ <=> L-1-Pyrroline-3-hydroxy-5-carboxylate + NADH + H+ (R03291, EC 1.5.1.2). Catalysed by pyrroline-5-carboxylate reductase: proC.
  Hydroxyproline <=> L-1-Pyrroline-3-hydroxy-5-carboxylate. Hydroxyproline + NADP+ <=> L-1-Pyrroline-3-hydroxy-5-carboxylate + NADPH + H+ (R03293, EC 1.5.1.2). Catalysed by pyrroline-5-carboxylate reductase: proC.
  alpha-D-Ribose 1-phosphate <=> D-Ribose 5-phosphate (R01057, EC 5.4.2.2). Catalysed by phosphoglucomutase: pgm; phosphomannomutase / phosphoglucomutase: PMm318_A10700.
  UMP <=> UTP. UTP + H2O <=> UMP + Diphosphate (R00662, EC 3.6.1.9, 3.6.1.-). Catalysed by nucleoside triphosphate diphosphatase: mazG; nucleoside triphosphate pyrophosphatase: PMm318_A20190; UTP pyrophosphatase: PMm318_A07980.
  UMP <=> Uridine. UMP + H2O <=> Uridine + Orthophosphate (R00963, EC 3.1.3.5). Catalysed by 5'-nucleotidase: PMm318_A28510; 5'/3'-nucleotidase: surE_1, surE_2.
  UMP <=> Uracil. UMP + Diphosphate <=> Uracil + 5-Phospho-alpha-D-ribose 1-diphosphate (R00966, EC 2.4.2.9). Catalysed by uracil phosphoribosyltransferase: upp (PMm318_A02700); pyrimidine operon attenuation protein / uracil phosphoribosyltransferase: pyrR_1 (PMm318_A08570), pyrR_2 (PMm318_A39500).
  UMP <=> Uracil. UMP + H2O <=> Uracil + D-Ribose 5-phosphate (R12955, EC 3.2.2.10). Catalysed by pyrimidine/purine-5'-nucleotide nucleosidase: ppnN.
  Riboflavin <=> FMN. FMN + H2O <=> Riboflavin + Orthophosphate (R00548, EC 3.1.3.102). Catalysed by FMN hydrolase / 5-amino-6-(5-phospho-D-ribitylamino)uracil phosphatase: PMm318_A10340.
  Thiamin diphosphate <=> Thiamin monophosphate. Thiamin diphosphate + H2O <=> Thiamin monophosphate + Orthophosphate (R00615, EC 3.6.1.-). Catalysed by ribosome biogenesis GTPase / thiamine phosphate phosphatase: rsgA.
  Thiamin diphosphate <=> Thiamin triphosphate. Thiamin diphosphate + ADP <=> Thiamin triphosphate + AMP (R11319, EC 2.7.4.3). Catalysed by adenylate kinase: adk.
  Inositol 1-phosphate <=> myo-Inositol. Inositol 1-phosphate + H2O <=> myo-Inositol + Orthophosphate (R01185, EC 3.1.3.25). Catalysed by myo-inositol-1(or 4)-monophosphatase: suhB.
  Triacylated phosphatidyl-myo-inositol dimannoside <=> Triacylated phosphatidyl-myo-inositol trimannoside. GDP-D-mannose + Triacylated phosphatidyl-myo-inositol dimannoside <=> GDP + Triacylated phosphatidyl-myo-inositol trimannoside (R11994, EC 2.4.1.-). Catalysed by alpha-1,6-mannosyltransferase: PMm318_A00390.
  Menaquinone <=> Menaquinol. Menaquinone + H+ + NADH <=> Menaquinol + NAD+ (R02964, EC 1.6.5.2). Catalysed by NAD(P)H dehydrogenase (quinone): PMm318_A41800; NAD(P)H dehydrogenase (quinone): PMm318_A32100, wrbA_1 (PMm318_A42530), wrbA_3 (PMm318_A59110); NAD(P)H dehydrogenase (quinone): PMm318_A42980.
  4-Hydroxybenzoate <=> 3,4-Dihydroxybenzoate. 4-Hydroxybenzoate + Oxygen + NADPH + H+ <=> 3,4-Dihydroxybenzoate + NADP+ + H2O (R01298, EC 1.14.13.2). Catalysed by p-hydroxybenzoate 3-monooxygenase: pobA (PMm318_A00730).
  2-Polyprenyl-6-methoxyphenol <=> 2-Polyprenyl-6-methoxy-1,4-benzoquinone. 2-Polyprenyl-6-methoxyphenol + Oxygen <=> 2-Polyprenyl-6-methoxy-1,4-benzoquinone + H2O (R08773, EC 1.14.13.-). Catalysed by 2-octaprenyl-6-methoxyphenol hydroxylase: ubiH.
  2-Polyprenyl-6-methoxy-1,4-benzoquinone <=> 2-Polyprenyl-3-methyl-6-methoxy-1,4-benzoquinone. 2-Polyprenyl-6-methoxy-1,4-benzoquinone + S-Adenosyl-L-methionine <=> 2-Polyprenyl-3-methyl-6-methoxy-1,4-benzoquinone + S-Adenosyl-L-homocysteine (R08774). Catalysed by demethylmenaquinone methyltransferase / 2-methoxy-6-polyprenyl-1,4-benzoquinol methylase: ubiE.
  2-Polyprenyl-3-methyl-6-methoxy-1,4-benzoquinone <=> 2-Polyprenyl-3-methyl-5-hydroxy-6-methoxy-1,4-benzoquinone. 2-Polyprenyl-3-methyl-6-methoxy-1,4-benzoquinone + Reduced acceptor + Oxygen <=> 2-Polyprenyl-3-methyl-5-hydroxy-6-methoxy-1,4-benzoquinone + Acceptor + H2O (R08775, EC 1.14.13.-). Catalysed by 3-demethoxyubiquinol 3-hydroxylase: coq7.
  Links Ubiquinol and Ubiquinone. 2 Ubiquinol + Oxygen + 4 H+ <=> 2 Ubiquinone + 2 H2O + 4 H+ (R11325, EC 7.1.1.7). Catalysed by cytochrome bd ubiquinol oxidase subunit I: PMm318_A04400; cytochrome bd ubiquinol oxidase subunit II: cydB (PMm318_A04390).
  Links Ubiquinol and Ubiquinone. 2 Ubiquinol + Oxygen + 8 H+ <=> 2 Ubiquinone + 2 H2O + 8 H+ (R11335, EC 7.1.1.3). Catalysed by cytochrome o ubiquinol oxidase subunit II: cyoA (PMm318_A21080); cytochrome o ubiquinol oxidase subunit I: cyoB (PMm318_A21090).
  Carboxynorspermidine <=> Norspermidine. Carboxynorspermidine <=> Norspermidine + CO2 (R09082, EC 4.1.1.96). Catalysed by carboxynorspermidine decarboxylase: nspC (PMm318_A36670).
  meso-2,6-Diaminoheptanedioate <=> UDP-N-acetylmuramoyl-L-alanyl-gamma-D-glutamyl-meso-2,6-diaminopimelate. ATP + UDP-N-acetylmuramoyl-L-alanyl-D-glutamate + meso-2,6-Diaminoheptanedioate <=> ADP + Orthophosphate + UDP-N-acetylmuramoyl-L-alanyl-gamma-D-glutamyl-meso-2,6-diaminopimelate (R02788, EC 6.3.2.13). Catalysed by UDP-N-acetylmuramoyl-L-alanyl-D-glutamate--2,6-diaminopimelate ligase: PMm318_A02190.
  UDP-N-acetylmuramoyl-L-alanyl-gamma-D-glutamyl-meso-2,6-diaminopimelate <=> UDP-N-acetylmuramoyl-L-alanyl-D-glutamyl-6-carboxy-L-lysyl-D-alanyl-D-alanine. ATP + UDP-N-acetylmuramoyl-L-alanyl-gamma-D-glutamyl-meso-2,6-diaminopimelate + D-Alanyl-D-alanine <=> ADP + Orthophosphate + UDP-N-acetylmuramoyl-L-alanyl-D-glutamyl-6-carboxy-L-lysyl-D-alanyl-D-alanine (R04617, EC 6.3.2.10). Catalysed by UDP-N-acetylmuramoyl-tripeptide--D-alanyl-D-alanine ligase: PMm318_A02180.
  UDP-N-acetylmuramoyl-L-alanyl-D-glutamyl-6-carboxy-L-lysyl-D-alanyl-D-alanine <=> Undecaprenyl-diphospho-N-acetylmuramoyl-L-alanyl-D-glutamyl-meso-2,6-diaminopimeloyl-D-alanyl-D-alanine. UDP-N-acetylmuramoyl-L-alanyl-D-glutamyl-6-carboxy-L-lysyl-D-alanyl-D-alanine + di-trans,poly-cis-Undecaprenyl phosphate <=> UMP + Undecaprenyl-diphospho-N-acetylmuramoyl-L-alanyl-D-glutamyl-meso-2,6-diaminopimeloyl-D-alanyl-D-alanine (R05630, EC 2.7.8.13). Catalysed by phospho-N-acetylmuramoyl-pentapeptide-transferase: mraY (PMm318_A02170).
  Undecaprenyl-diphospho-N-acetylmuramoyl-L-alanyl-D-glutamyl-meso-2,6-diaminopimeloyl-D-alanyl-D-alanine <=> Undecaprenyl-diphospho-N-acetylmuramoyl-(N-acetylglucosamine)-L-alanyl-D-glutamyl-meso-2,6-diaminopimeloyl-D-alanyl-D-alanine. Undecaprenyl-diphospho-N-acetylmuramoyl-L-alanyl-D-glutamyl-meso-2,6-diaminopimeloyl-D-alanyl-D-alanine + UDP-N-acetyl-alpha-D-glucosamine <=> Undecaprenyl-diphospho-N-acetylmuramoyl-(N-acetylglucosamine)-L-alanyl-D-glutamyl-meso-2,6-diaminopimeloyl-D-alanyl-D-alanine + UDP (R05032, EC 2.4.1.227). Catalysed by UDP-N-acetylglucosamine--N-acetylmuramyl-(pentapeptide) pyrophosphoryl-undecaprenol N-acetylglucosamine transferase: murG (PMm318_A02140).
  UDP-glucose <=> D-Glucose 1-phosphate. UDP-glucose + H2O <=> UMP + D-Glucose 1-phosphate (R00287, EC 3.6.1.9). Catalysed by nucleoside triphosphate diphosphatase: mazG.
  UDP-glucose <=> Cellulose. UDP-glucose + Cellulose <=> UDP + Cellulose (R02889, EC 2.4.1.12). Catalysed by cellulose synthase (UDP-forming): bcsA (PMm318_A13190).
  Cellobiose <=> D-Glucose. Cellobiose + H2O <=> 2 D-Glucose (R00306, EC 3.2.1.21). Catalysed by beta-glucosidase: bglX.
  Cellodextrin <=> Cellobiose. Cellodextrin + (n-2) H2O <=> (n-2) D-Glucose + Cellobiose (R02887, EC 3.2.1.21). Catalysed by beta-glucosidase: bglX.
  beta-D-Glucoside <=> D-Glucose. beta-D-Glucoside + H2O <=> D-Glucose + ROH (R03527, EC 3.2.1.21). Catalysed by beta-glucosidase: bglX.
  D-Glucuronolactone <=> D-Glucarate. D-Glucuronolactone + NAD+ + 2 H2O <=> D-Glucarate + NADH + H+ (R02957, EC 1.2.1.3). Catalysed by aldehyde dehydrogenase (NAD+): PMm318_A41750, dhaS.
  D-Glucarate <=> 5-Dehydro-4-deoxy-D-glucarate. D-Glucarate <=> 5-Dehydro-4-deoxy-D-glucarate + H2O (R02752, EC 4.2.1.40). Catalysed by glucarate dehydratase: gudD (PMm318_A53160).
  5-Dehydro-4-deoxy-D-glucarate <=> 2,5-Dioxopentanoate. 5-Dehydro-4-deoxy-D-glucarate <=> 2,5-Dioxopentanoate + H2O + CO2 (R02279, EC 4.2.1.41). Catalysed by 5-dehydro-4-deoxyglucarate dehydratase: kdgD (PMm318_A20050).
  2,5-Dioxopentanoate <=> 2-Oxoglutarate. 2,5-Dioxopentanoate + NAD+ + H2O <=> 2-Oxoglutarate + NADH + H+ (R11768, EC 1.2.1.-). Catalysed by alpha-ketoglutaric semialdehyde dehydrogenase: PMm318_A20060.
  D-Glucarate <=> 2-Dehydro-3-deoxy-D-glucarate. D-Glucarate <=> 2-Dehydro-3-deoxy-D-glucarate + H2O (R08056, EC 4.2.1.40). Catalysed by glucarate dehydratase: gudD.
  L-Lyxonate <=> 2-Dehydro-3-deoxy-L-arabinonate. L-Lyxonate <=> 2-Dehydro-3-deoxy-L-arabinonate + H2O (R12761, EC 4.2.1.176). Catalysed by L-lyxonate dehydratase: PMm318_A26490.
  L-Arabinonate <=> 2-Dehydro-3-deoxy-L-arabinonate. L-Arabinonate <=> 2-Dehydro-3-deoxy-L-arabinonate + H2O (R02522, EC 4.2.1.25). Catalysed by L-arabonate dehydrase: PMm318_A45950.
  O-Succinyl-L-homoserine <=> 2-Oxobutanoate. O-Succinyl-L-homoserine + H2O <=> 2-Oxobutanoate + Succinate + Ammonia (R00999, EC 2.5.1.48). Catalysed by cystathionine gamma-synthase: megL.
  O-Succinyl-L-homoserine <=> L-Homocysteine. O-Succinyl-L-homoserine + Hydrogen sulfide <=> L-Homocysteine + Succinate (R01288, EC 2.5.1.48, 2.5.1.-). Catalysed by cystathionine gamma-synthase: megL; O-succinylhomoserine sulfhydrylase: PMm318_A30780.
  Toluate <=> cis-1,2-Dihydroxy-4-methylcyclohexa-3,5-diene-1-carboxylate. Toluate + Oxygen + NADPH + H+ <=> cis-1,2-Dihydroxy-4-methylcyclohexa-3,5-diene-1-carboxylate + NADP+ (R05291, EC 1.14.12.-). Catalysed by benzoate/toluate 1,2-dioxygenase subunit alpha: benA; benzoate/toluate 1,2-dioxygenase subunit beta: benB; benzoate/toluate 1,2-dioxygenase reductase component: benC.
  cis-1,2-Dihydroxy-4-methylcyclohexa-3,5-diene-1-carboxylate <=> 4-Methylcatechol. cis-1,2-Dihydroxy-4-methylcyclohexa-3,5-diene-1-carboxylate + NADP+ <=> 4-Methylcatechol + CO2 + NADPH + H+ (R05293, EC 1.3.1.67). Catalysed by dihydroxycyclohexadiene carboxylate dehydrogenase: PMm318_A35250.
  Indole-3-acetaldehyde <=> Indole-3-acetate. Indole-3-acetaldehyde + NAD+ + H2O <=> Indole-3-acetate + NADH + H+ (R02678, EC 1.2.1.3). Catalysed by aldehyde dehydrogenase (NAD+): PMm318_A41750, dhaS.
  (Indol-3-yl)acetamide <=> Indole-3-acetate. (Indol-3-yl)acetamide + H2O <=> Indole-3-acetate + Ammonia (R03096, EC 3.5.1.4). Catalysed by amidase: PMm318_A24780, PMm318_A34340, PMm318_A35620.
  3-Indoleacetonitrile <=> Indole-3-acetate. 3-Indoleacetonitrile + 2 H2O <=> Indole-3-acetate + Ammonia (R03093, EC 3.5.5.1). Catalysed by nitrilase: PMm318_A45000.
  4-Hydroxybenzoyl-CoA <=> 4-Hydroxybenzoate. 4-Hydroxybenzoyl-CoA + H2O <=> 4-Hydroxybenzoate + CoA (R01301, EC 3.1.2.23). Catalysed by 4-hydroxybenzoyl-CoA thioesterase: ybgC (PMm318_A00150).
  Phenylacetyl-CoA <=> Phenylacetic acid. Phenylacetyl-CoA + H2O <=> Phenylacetic acid + CoA (R09840, EC 3.1.2.-). Catalysed by acyl-CoA thioesterase: paaI (PMm318_A53770).
  3-Oxoadipate <=> 2-Maleylacetate. 3-Oxoadipate + NAD+ <=> 2-Maleylacetate + NADH + H+ (R02988, EC 1.3.1.32). Catalysed by maleylacetate reductase: PMm318_A50770.
  3-Oxoadipate <=> 2-Maleylacetate. 3-Oxoadipate + NADP+ <=> 2-Maleylacetate + NADPH + H+ (R02989, EC 1.3.1.32). Catalysed by maleylacetate reductase: PMm318_A50770.
  3,4-Dihydroxyphenylacetaldehyde <=> 3,4-Dihydroxyphenylacetate. 3,4-Dihydroxyphenylacetaldehyde + NAD+ + H2O <=> 3,4-Dihydroxyphenylacetate + NADH + H+ (R03300, EC 1.2.1.39). Catalysed by phenylacetaldehyde dehydrogenase: PMm318_A29550, PMm318_A34540, PMm318_A50250.
  L-Formylkynurenine <=> Formylanthranilate. L-Formylkynurenine + H2O <=> Formylanthranilate + L-Alanine (R03936, EC 3.7.1.3). Catalysed by kynureninase: kynU.
  Formylanthranilate <=> Anthranilate. Formylanthranilate + H2O <=> Formate + Anthranilate (R00988, EC 3.5.1.9). Catalysed by arylformamidase: kynB.
  Anthranilate <=> L-Kynurenine. L-Kynurenine + H2O <=> Anthranilate + L-Alanine (R00987, EC 3.7.1.3). Catalysed by kynureninase: kynU.
  3-Hydroxyanthranilate <=> Cinnavalininate. 2 3-Hydroxyanthranilate + 4 Oxygen <=> Cinnavalininate + 2 Superoxide + 2 Hydrogen peroxide + 2 H+ (R02670, EC 1.11.1.21, 1.11.1.6). Catalysed by catalase: PMm318_A05980, katE (PMm318_A12580), PMm318_A42310, PMm318_A51890; catalase-peroxidase: katG.
  Nicotinate D-ribonucleotide <=> Nicotinate. Nicotinate D-ribonucleotide + Diphosphate + ADP + Orthophosphate <=> Nicotinate + 5-Phospho-alpha-D-ribose 1-diphosphate + ATP + H2O + H+ (R01724, EC 6.3.4.21). Catalysed by nicotinate phosphoribosyltransferase: pncB (PMm318_A17160).
  Nicotinate D-ribonucleotide <=> Deamino-NAD+. Deamino-NAD+ + H2O <=> AMP + Nicotinate D-ribonucleotide (R03004, EC 3.6.1.22, 3.6.1.9). Catalysed by NAD+ diphosphatase: nudC (PMm318_A41170); nucleoside triphosphate diphosphatase: mazG.
  Nicotinate D-ribonucleotide <=> Nicotinate D-ribonucleoside. Nicotinate D-ribonucleotide + H2O <=> Nicotinate D-ribonucleoside + Orthophosphate (R03346, EC 3.1.3.5). Catalysed by 5'-nucleotidase: PMm318_A28510; 5'/3'-nucleotidase: surE_1, surE_2.
  NAD+ <=> NADP+. ATP + NAD+ <=> ADP + NADP+ (R00104, EC 2.7.1.23). Catalysed by NAD+ kinase: PMm318_A46040.
  NAD+ <=> NADP+. NADPH + NAD+ <=> NADP+ + NADH (R00112, EC 1.6.1.1). Catalysed by NAD(P) transhydrogenase: sthA (PMm318_A30190).
  NAD+ <=> NADP+. NADPH + NAD+ + H+ <=> NADP+ + NADH + H+ (R13176, EC 7.1.1.1). Catalysed by proton-translocating NAD(P)+ transhydrogenase subunit alpha: PMm318_A13040, PMm318_A13050, PMm318_A47170, PMm318_A47180; proton-translocating NAD(P)+ transhydrogenase subunit beta: PMm318_A13030, PMm318_A47190.
  dGDP <=> dGTP. dGTP + Pyruvate <=> dGDP + Phosphoenolpyruvate (R01858, EC 2.7.1.40). Catalysed by pyruvate kinase: pyk_1, pyk_2.
  dGDP <=> dGMP. ATP + dGMP <=> ADP + dGDP (R02090, EC 2.7.4.8). Catalysed by guanylate kinase: gmk.
  dCDP <=> dCMP. ATP + dCMP <=> ADP + dCDP (R01665, EC 2.7.4.25). Catalysed by CMP/dCMP kinase: cmk.
  4-Methyl-2-oxopentanoate <=> L-Leucine. L-Leucine + H2O + NAD+ <=> 4-Methyl-2-oxopentanoate + Ammonia + NADH + H+ (R01088, EC 1.4.1.9). Catalysed by leucine dehydrogenase: PMm318_A20860.
  Links Enzyme N6-(lipoyl)lysine + 4-Methyl-2-oxopentanoate and [Dihydrolipoyllysine-residue (2-methylpropanoyl)transferase] S-(3-methylbutanoyl)dihydrolipoyllysine. 4-Methyl-2-oxopentanoate + Enzyme N6-(lipoyl)lysine <=> [Dihydrolipoyllysine-residue (2-methylpropanoyl)transferase] S-(3-methylbutanoyl)dihydrolipoyllysine + CO2 (R01702, EC 1.2.4.4). Catalysed by 2-oxoisovalerate dehydrogenase E1 component subunit alpha: PMm318_A47020; 2-oxoisovalerate dehydrogenase E1 component subunit beta: PMm318_A47030.
  GDP-mannose <=> GDP-D-mannuronate. GDP-mannose + H2O + 2 NAD+ <=> GDP-D-mannuronate + 2 NADH + 2 H+ (R00880, EC 1.1.1.132). Catalysed by GDP-mannose 6-dehydrogenase: PMm318_A01820.
  GDP-D-mannuronate <=> (beta-D-Mannuronate)n. GDP-D-mannuronate + (beta-D-Mannuronate)n <=> (beta-D-Mannuronate)n + GDP (R08692, EC 2.4.1.33). Catalysed by mannuronan synthase: alg8 (PMm318_A01830); mannuronan synthase: PMm318_A01840.
  (beta-D-Mannuronate)n <=> (Alginate)n (R08693, EC 5.1.3.37). Catalysed by mannuronan 5-epimerase: algG (PMm318_A01870).
  (Alginate)n <=> Oligouronide with 4-deoxy-alpha-L-erythro-hex-4-enopyranuronosyl group (R03706, EC 4.2.2.3). Catalysed by poly(beta-D-mannuronate) lyase: PMm318_A01890.
  L-Alanine <=> D-Alanine (R00401, EC 5.1.1.1). Catalysed by alanine racemase: alr_1 (PMm318_A10510).
  (1R,6S)-1,6-Dihydroxycyclohexa-2,4-diene-1-carboxylate <=> Benzoate. Benzoate + NADPH + H+ + Oxygen <=> (1R,6S)-1,6-Dihydroxycyclohexa-2,4-diene-1-carboxylate + NADP+ (R05622, EC 1.14.12.10). Catalysed by benzoate/toluate 1,2-dioxygenase subunit alpha: benA; benzoate/toluate 1,2-dioxygenase subunit beta: benB; benzoate/toluate 1,2-dioxygenase reductase component: benC.
  Formate <=> CO2. Formate + NAD+ <=> H+ + CO2 + NADH (R00519, EC 1.17.1.9). Catalysed by formate dehydrogenase major subunit: fdnG (PMm318_A43930), fdhF (PMm318_A53210); formate dehydrogenase iron-sulfur subunit: fdxH (PMm318_A43920), PMm318_A53200; formate dehydrogenase subunit delta: PMm318_A53220; formate dehydrogenase subunit gamma: PMm318_A43910, PMm318_A53190.
  L-Citrulline <=> L-Arginine. L-Arginine + H2O <=> L-Citrulline + Ammonia (R00552, EC 3.5.3.6). Catalysed by arginine deiminase: arcA (PMm318_A43610).
  4-Guanidinobutanamide <=> 4-Guanidinobutanoate. 4-Guanidinobutanamide + H2O <=> 4-Guanidinobutanoate + Ammonia (R03180, EC 3.5.1.4). Catalysed by amidase: PMm318_A24780, PMm318_A34340, PMm318_A35620.
  4-Guanidinobutanoate <=> 4-Aminobutanoate. 4-Guanidinobutanoate + H2O <=> 4-Aminobutanoate + Urea (R01990, EC 3.5.3.7). Catalysed by guanidinobutyrase: speB_3 (PMm318_A57770).
  L-Arginine <=> D-Arginine (R00567, EC 5.1.1.10). Catalysed by amino-acid racemase: alr_2.
